AGORA2 Salmonella enterica subsp enterica serovar Agona str 48 E 08: Thiamine metabolism
Organism: Salmonella enterica subsp enterica serovar Agona str 48 E 08
15 reactions and 23 genes.

1. 4-amino-5-hydroxymethyl-2-methylpyrimidine synthetase
   5-amino-1-(5-phospho-D-ribosyl)imidazole + Water => 4-Amino-5-hydroxymethyl-2-methylpyrimidine + glycolaldehyde + 0.5 O2 + hydrogenphosphate  (cytosol)
   Genes: SA48_RS28190
   MetaNetX MNXR80464

2. hydroxymethylpyrimidine kinase (ATP), EC 2.7.1.49
   4-Amino-5-hydroxymethyl-2-methylpyrimidine + ATP => 4-Amino-2-methyl-5-phosphomethylpyrimidine + ADP + proton  (cytosol)
   Genes: SA48_RS22360
   MetaNetX MNXR2985

3. phosphomethylpyrimidine kinase, EC 2.7.4.7
   4-Amino-2-methyl-5-phosphomethylpyrimidine + ATP => 2-Methyl-4-amino-5-hydroxymethylpyrimidine diphosphate + ADP  (cytosol)
   Genes: 1265675.3.3441_18.peg
   MetaNetX MNXR69768

4. thiamine-phosphate diphosphorylase, EC 2.5.1.3
   2-Methyl-4-amino-5-hydroxymethylpyrimidine diphosphate + 4-Methyl-5-(2-phosphoethyl)-thiazole + proton => Diphosphate + Thiamin monophosphate  (cytosol)
   Genes: SA48_RS28195
   MetaNetX MNXR55960

5. Thiamin Phosphatase, EC 3.1.3.1, 3.1.3.100, 3.1.3.2
   Water + Thiamin monophosphate => hydrogenphosphate + Thiamin  (cytosol)
   Genes: WP_000830109.1
   KEGG R02135; MetaNetX MNXR104823

6. thiamine kinase, EC 2.7.1.89
   ATP + Thiamin => ADP + proton + Thiamin monophosphate  (cytosol)
   Genes: (SA48_RS21580 or WP_001257320.1) or WP_001030540.1

7. thiamine-phosphate kinase, EC 2.7.4.16
   ATP + Thiamin monophosphate => ADP + Thiamine diphosphate  (cytosol)
   Genes: SA48_RS08700 or WP_000752134.1

8. Thiamine-phosphate diphosphorylase
   2-Methyl-4-amino-5-hydroxymethylpyrimidine diphosphate + 4-Methyl-5-[2-(phosphonooxy)ethyl]-1,3-thiazole-2-carboxylate + 2 proton <=> Carbon dioxide + Diphosphate + Thiamin monophosphate  (cytosol)
   Genes: 1265675.3.4720_5.peg

9. thiaminase, EC 3.5.99.2
   Water + Thiamin => 4-Amino-5-hydroxymethyl-2-methylpyrimidine + 4-Methyl-5-(2-hydroxyethyl)-thiazole + proton  (cytosol)
   Genes: WP_001237059.1 or SA48_RS07945
   MetaNetX MNXR5106

10. hydroxyethylthiazole kinase, EC 2.7.1.50
   4-Methyl-5-(2-hydroxyethyl)-thiazole + ATP => 4-Methyl-5-(2-phosphoethyl)-thiazole + ADP + proton  (cytosol)
   Genes: SA48_RS22355 or WP_001182167.1
   MetaNetX MNXR2946

11. 4-amino-2-methyl-5-phosphomethylpyrimidine synthetase
   5-amino-1-(5-phospho-D-ribosyl)imidazole + Water + Nicotinamide adenine dinucleotide => 4-Amino-2-methyl-5-phosphomethylpyrimidine + 2 Formate + 3 proton + Nicotinamide adenine dinucleotide - reduced  (cytosol)
   MetaNetX MNXR68362

12. 4-amino-2-methyl-5-phosphomethylpyrimidine synthetase
   5-amino-1-(5-phospho-D-ribosyl)imidazole + S-Adenosyl-L-methionine => 4-Amino-2-methyl-5-phosphomethylpyrimidine + carbon monoxide + 5-Deoxyadenosine + Formate + 2 proton + L-methionine  (cytosol)
   Genes: 1265675.3.4719_16.peg

13. tRNA uracil 4-sulfurtransferase
   Adenylyl-[ThiS protein] + S-sulfanylcysteine-[IscS protein] + Nicotinamide adenine dinucleotide phosphate - reduced <=> AMP + HS-[IscS protein] + Nicotinamide adenine dinucleotide phosphate + Thiocarboxy-[ThiS protein]  (cytosol)
   Genes: 1265675.3.403_21.peg

14. Thiazole synthase
   1-deoxy-D-xylulose 5-phosphate + Iminoglycine + Thiocarboxy-[ThiS protein] <=> 2-[(2R,5Z)-2-Carboxy-4-methylthiazol-5(2H)-ylidene]ethyl phosphate + 2 Water + proton + [ThiS protein]  (cytosol)
   Genes: 1265675.3.4723.peg

15. thiazole phosphate synthesis
   ATP + L-cysteine + 1-deoxy-D-xylulose 5-phosphate + L-tyrosine => 4-Hydroxy-benzyl alcohol + 4-Methyl-5-(2-phosphoethyl)-thiazole + L-alanine + AMP + Carbon dioxide + Water + proton + Diphosphate  (cytosol)
   Genes: SA48_RS28210 and (SA48_RS28205 or WP_001166842.1) and SA48_RS28200 and WP_000143862.1 and unknown genes
   MetaNetX MNXR69971